filtered-Reactions.tbl (DriesClose/Validation-PaRMMoSaHN): ethylmalonyl-CoA pathway
Organism: an organism or community that the file does not name
11 reactions and 3 genes.

reaction | equation | compartment | EC | gene rule | PMID
rxn00178_c0: Acetyl-CoA:acetyl-CoA C-acetyltransferase | 2 Acetyl-CoA <-> CoA + Acetoacetyl-CoA | cytosol | 2.3.1.16, 2.3.1.9 | MAHDIM_08525 or MAHDIM_10125 | -
rxn01453_c0: (R)-3-Hydroxybutanoyl-CoA:NADP+ oxidoreductase | H+ + NADPH + Acetoacetyl-CoA -> NADP + (R)-3-Hydroxybutanoyl-CoA | cytosol | 1.1.1.36 | MAHDIM_04620 | -
rxn03861_c0: (S)-3-Hydroxybutanoyl-CoA:NADP+ oxidoreductase | 2 H+ + NADPH + Acetoacetyl-CoA -> NADP + 3-Hydroxybutanoyl-CoA | cytosol | 1.1.1.36 | MAHDIM_04620 | -
rxn11381_c0: 3_Hydroxybutyryl_CoA_reductase | NAD + M_3_Hydroxybutyryl_CoA <-> 2 H+ + NADH + Acetoacetyl-CoA | cytosol | 1.1.1.36 | MAHDIM_04620 | -
rxn00874_c0: butanoyl-CoA:acetyl-CoA C-butanoyltransferase | Acetyl-CoA + Butyryl-CoA <-> CoA + 3-Oxohexanoyl-CoA | cytosol | 2.3.1.9, 2.3.1.16 | MAHDIM_08525 or MAHDIM_10125 | -
rxn12770_c0: (3R)-3-Hydroxyacyl-CoA:NADP+ oxidoreductase | H+ + NADPH + 3-Oxohexanoyl-CoA <-> NADP + (R)-Hydroxyhexanoyl-CoA | cytosol | 1.1.1.36 | MAHDIM_04620 | -
rxn06038_c0: (3R)-3-Hydroxyacyl-CoA:NADP+ oxidoreductase | NADP + (R)-3-Hydroxyacyl-CoA <-> H+ + NADPH + 3-Oxoacyl-CoA | cytosol | 1.1.1.36 | MAHDIM_04620 | -
rxn12767_c0: (3R)-3-Hydroxyacyl-CoA:NADP+ oxidoreductase | H+ + NADPH + 3-Oxodecanoyl-CoA <-> NADP + (R)-Hydroxydecanoyl-CoA | cytosol | 1.1.1.36 | MAHDIM_04620 | -
rxn12768_c0: (R)-Hydroxyacyl-CoA:NADP oxidoreductase | H+ + NADPH + 3-Oxododecanoyl-CoA <-> NADP + (R)-3-Hydroxydodecanoyl-CoA | cytosol | 1.1.1.36 | MAHDIM_04620 | -
rxn12769_c0: (3R)-3-Hydroxyacyl-CoA:NADP+ oxidoreductase | H+ + NADPH + 3-Oxotetradecanoyl-CoA <-> NADP + (R)-3-hydroxytetradecanoyl-coa | cytosol | 1.1.1.36 | MAHDIM_04620 | -
rxn12771_c0: (3R)-3-Hydroxyacyl-CoA:NADP+ oxidoreductase | H+ + NADPH + 3-Oxooctanoyl-CoA <-> NADP + (R)-Hydroxyoctanoyl-CoA | cytosol | 1.1.1.36 | MAHDIM_04620 | -

Genes: MAHDIM_08525, MAHDIM_10125, MAHDIM_04620